One subsystem of C_beijerinckii_13821 (DriesClose/Validation-PaRMMoSaHN), a genome-scale metabolic model of an organism or community that the file does not name: 39 reactions and 9 genes.

1. UDP-N-acetyl-D-glucosamine 4-epimerase, EC 5.1.3.2
   UDP-N-acetylglucosamine <=> UDP-N-acetyl-D-galactosamine  (cytosol)
   Genes: EGBHEG_07370 or EGBHEG_09190 or EGBHEG_19010

2. Galactosylglycerol galactohydrolase, EC 3.2.1.22
   H2O + Galactosylglycerol => Glycerol + Galactose  (cytosol)
   Genes: EGBHEG_09445

3. ATP:D-galactose 1-phosphotransferase, EC 2.7.1.6
   ATP + Galactose => H+ + ADP + D-Galactose 1-phosphate  (cytosol)
   Genes: EGBHEG_09195

4. UTP:alpha-D-galactose-1-phosphate uridylyltransferase, EC 2.7.7.64, 2.7.7.10
   UTP + D-Galactose 1-phosphate <=> PPi + UDP-galactose  (cytosol)
   Genes: EGBHEG_10740

5. UDPglucose 4-epimerase, EC 5.1.3.2
   UDP-glucose <=> UDP-galactose  (cytosol)
   Genes: EGBHEG_07370 or EGBHEG_09190

6. UDPglucose:alpha-D-galactose-1-phosphate uridylyltransferase, EC 2.7.7.12
   UDP-glucose + D-Galactose 1-phosphate <=> Glucose-1-phosphate + UDP-galactose  (cytosol)
   Genes: EGBHEG_09185

7. UTP:alpha-D-glucose-1-phosphate uridylyltransferase, EC 2.7.7.64, 2.7.7.9
   UTP + Glucose-1-phosphate <=> PPi + UDP-glucose  (cytosol)
   Genes: EGBHEG_08060 or EGBHEG_22175

8. 3-O-alpha-D-Galactosyl-1D-myo-inositol galactohydrolase, EC 3.2.1.22
   H2O + Galactinol => Galactose + L-Inositol  (cytosol)
   Genes: EGBHEG_09445

9. Epimelibiose galactohydrolase, EC 3.2.1.22
   H2O + Epimelibiose => Galactose + D-Mannose  (cytosol)
   Genes: EGBHEG_09445

10. Melibiitol galactohydrolase, EC 3.2.1.22
   H2O + Melibiitol => Sorbitol + Galactose  (cytosol)
   Genes: EGBHEG_09445

11. dTDPglucose 4-epimerase, EC 5.1.3.2
   dTDPglucose <=> dTDP-galactose  (cytosol)
   Genes: EGBHEG_07370 or EGBHEG_09190

12. a-galactosidase (stachyose), EC 3.2.1.22
   H2O + Stachyose => Melitose + Galactose  (cytosol)
   Genes: EGBHEG_09445

13. Raffinose galactohydrolase, EC 3.2.1.22
   H2O + Melitose => Sucrose + Galactose  (cytosol)
   Genes: EGBHEG_09445

14. Raffinose galactohydrolase, EC 3.2.1.22
   H2O + Melitose => Sucrose + beta D-Galactose  (cytosol)
   Genes: EGBHEG_09445

15. ATP:D-galactose 1-phosphotransferase, EC 2.7.1.6
   ATP + beta D-Galactose => H+ + ADP + D-Galactose 1-phosphate  (cytosol)
   Genes: EGBHEG_09195

16. Raffinose galactohydrolase, EC 3.2.1.22
   H2O + Melitose => Sucrose + alpha-D-Galactose  (cytosol)
   Genes: EGBHEG_09445

17. ATP:D-galactose 1-phosphotransferase, EC 2.7.1.6
   ATP + alpha-D-Galactose => H+ + ADP + D-Galactose 1-phosphate  (cytosol)
   Genes: EGBHEG_09195

18. alpha-galactosidase, putative / melibiase, putative / alpha-D-galactoside galactohydrolase, putative, EC 3.2.1.22
   H2O + Digalactosylceramide <=> Galactose + Cerebroside  (cytosol)
   Genes: EGBHEG_09445

19. alpha-galactosidase, putative / melibiase, putative / alpha-D-galactoside galactohydrolase, putative, EC 3.2.1.22
   H2O + DGDG <=> Galactose + MGDG  (cytosol)
   Genes: EGBHEG_09445

20. rxn03838, EC 3.2.1.22
   H2O + Manninotriose => Galactose + Melibiose  (cytosol)
   Genes: EGBHEG_09445

21. melibiose galactohydrolase, EC 3.2.1.22
   H2O + Melibiose => D-Glucose + Galactose  (cytosol)
   Genes: EGBHEG_09445

22. alpha-D-galactosidase, EC 3.2.1.22
   H2O + Melibiose => beta-D-Glucose + alpha-D-Galactose  (cytosol)
   Genes: EGBHEG_09445

23. melibiose galactohydrolase, EC 3.2.1.22
   H2O + Melibiose => ALPHA-D-GLUCOSE + alpha-D-Galactose  (cytosol)
   Genes: EGBHEG_09445

24. Digalactosylceramide galactohydrolase, EC 3.2.1.22
   H2O + Digalactosylceramide => Galactose + Cerebroside  (cytosol)
   Genes: EGBHEG_09445

25. Digalactosyl-diacylglycerol galactohydrolase, EC 3.2.1.22
   H2O + DGDG => Galactose + MGDG  (cytosol)
   Genes: EGBHEG_09445

26. Galactosylglycerol galactohydrolase, EC 3.2.1.22
   H2O + Galactosylglycerol => Glycerol + beta D-Galactose  (cytosol)
   Genes: EGBHEG_09445

27. Galactosylglycerol galactohydrolase, EC 3.2.1.22
   H2O + Galactosylglycerol => Glycerol + alpha-D-Galactose  (cytosol)
   Genes: EGBHEG_09445

28. 1-alpha-D-Galactosyl-myo-inositol galactohydrolase, EC 3.2.1.22
   H2O + Galactinol => L-Inositol + beta D-Galactose  (cytosol)
   Genes: EGBHEG_09445

29. 1-alpha-D-Galactosyl-myo-inositol galactohydrolase, EC 3.2.1.22
   H2O + Galactinol => L-Inositol + alpha-D-Galactose  (cytosol)
   Genes: EGBHEG_09445

30. Epimelibiose galactohydrolase, EC 3.2.1.22
   H2O + Epimelibiose => alpha-D-Galactose + ALPHA-D-MANNOSE  (cytosol)
   Genes: EGBHEG_09445

31. Melibiitol galactohydrolase, EC 3.2.1.22
   H2O + Melibiitol => Sorbitol + beta D-Galactose  (cytosol)
   Genes: EGBHEG_09445

32. Melibiitol galactohydrolase, EC 3.2.1.22
   H2O + Melibiitol => Sorbitol + alpha-D-Galactose  (cytosol)
   Genes: EGBHEG_09445

33. R03634, EC 3.2.1.22
   H2O + Stachyose => Melitose + beta D-Galactose  (cytosol)
   Genes: EGBHEG_09445

34. R03634, EC 3.2.1.22
   H2O + Stachyose => Melitose + alpha-D-Galactose  (cytosol)
   Genes: EGBHEG_09445

35. Digalactosylceramide galactohydrolase, EC 3.2.1.22
   H2O + Digalactosylceramide => beta D-Galactose + Cerebroside  (cytosol)
   Genes: EGBHEG_09445

36. Digalactosylceramide galactohydrolase, EC 3.2.1.22
   H2O + Digalactosylceramide => Cerebroside + alpha-D-Galactose  (cytosol)
   Genes: EGBHEG_09445

37. Digalactosyl-diacylglycerol galactohydrolase, EC 3.2.1.22
   H2O + 2,3-Di-O-acyl-1-O-(6-O-alpha-D-galactosyl-beta-D-galactosyl)-D- glycerol => beta D-Galactose + MGDG  (cytosol)
   Genes: EGBHEG_09445

38. Digalactosyl-diacylglycerol galactohydrolase, EC 3.2.1.22
   H2O + 2,3-Di-O-acyl-1-O-(6-O-alpha-D-galactosyl-beta-D-galactosyl)-D- glycerol => MGDG + alpha-D-Galactose  (cytosol)
   Genes: EGBHEG_09445

39. R05549, EC 3.2.1.22
   H2O + Manninotriose => Melibiose + alpha-D-Galactose  (cytosol)
   Genes: EGBHEG_09445

Subsystem: stachyose degradation